A KEGG organism pathway
Organism: Bifidobacterium breve 12L (Prokaryotes > Bacteria > Actinomycetota > Bifidobacterium)
Projected from a reference pathway through KEGG orthologs, so not all of it need apply to this organism.

[Reactions]
  Propanoyl-CoA => (S)-Methylmalonyl-CoA. ATP + Propanoyl-CoA + HCO3- <=> ADP + Orthophosphate + (S)-Methylmalonyl-CoA (R01859, EC 6.4.1.3). Catalysed by propionyl-CoA carboxylase beta subunit: B12L_1650; acetyl-CoA/propionyl-CoA/long-chain acyl-CoA carboxylase, biotin carboxylase, biotin carboxyl carrier protein: B12L_1651.
  2-Phosphoglycolate => Glycolate. 2-Phosphoglycolate + H2O <=> Glycolate + Orthophosphate (R01334, EC 3.1.3.18). Catalysed by phosphoglycolate phosphatase: B12L_0952.
  Glycine => Ammonia. Glycine + Tetrahydrofolate + NAD+ <=> 5,10-Methylenetetrahydrofolate + Ammonia + CO2 + NADH + H+ (R01221, EC 1.4.1.27). Catalysed by dihydrolipoyl dehydrogenase: B12L_0590; glycine cleavage system H protein: gcvH (B12L_0400).
  Acetyl-CoA + Oxaloacetate <=> Citrate. Citrate + CoA <=> Acetyl-CoA + H2O + Oxaloacetate (R00351, EC 2.3.3.1). Catalysed by citrate synthase: B12L_1387.
  Citrate <=> cis-Aconitate. Citrate <=> cis-Aconitate + H2O (R01325, EC 4.2.1.3). Catalysed by aconitate hydratase: acnA (B12L_1138).
  cis-Aconitate <=> Isocitrate. Isocitrate <=> cis-Aconitate + H2O (R01900, EC 4.2.1.3). Catalysed by aconitate hydratase: acnA.
  L-Glutamate => L-Glutamine. ATP + L-Glutamate + Ammonia <=> ADP + Orthophosphate + L-Glutamine (R00253, EC 6.3.1.2). Catalysed by glutamine synthetase: glnA (B12L_1224), glnA (B12L_0588).
  D-Glycerate => 2-Phospho-D-glycerate. D-Glycerate + ATP <=> 2-Phospho-D-glycerate + ADP (R08572, EC 2.7.1.165). Catalysed by glycerate 2-kinase: B12L_1171.
  Ethylene glycol <=> Glycolaldehyde. Ethylene glycol + NAD+ <=> Glycolaldehyde + NADH + H+ (R01781, EC 1.1.1.77). Catalysed by lactaldehyde reductase: fucO (B12L_1429).

The pathway described above: Glyoxylate and dicarboxylate metabolism - Bifidobacterium breve 12L
KEGG pathway bbre00630
Class: Metabolism > Carbohydrate metabolism
